Purine metabolism in an organism or community that the file does not name
Subsystem of TBepi2057 (joshamilton/Hamilton_acI_2017), a genome-scale metabolic model of an organism or community that the file does not name. It holds 27 reactions and 20 genes.
The model file names no subsystems; reactions are grouped by the subsystem or pathway that their identifiers have in BiGG, VMH, KEGG or MetaCyc, so a group may be only a fragment of its pathway.

reaction | equation | compartment | EC | gene rule | PMID
rxn01446_c: Deoxyguanosine:orthophosphate ribosyltransferase | Deoxyguanosine <=> Guanine + deoxyribose-1-phosphate | cytosol | 2.4.2.1, 2.4.2.4 | TBepi2057_CDS_1522 | -
rxn00915_c: GMP:pyrophosphate phosphoribosyltransferase | PRPP + Guanine => GMP | cytosol | 2.4.2.22, 2.4.2.7, 2.4.2.8 | TBepi2057_CDS_1410 | -
rxn01548_c: guanosine:orthophosphate ribosyltransferase | Guanosine <=> Guanine + Ribose 1-phosphate | cytosol | 2.4.2.1, 2.4.2.15 | TBepi2057_CDS_1522 | -
rxn01649_c: Xanthosine:orthophosphate ribosyltransferase | Xanthosine <=> XAN + Ribose 1-phosphate | cytosol | 2.4.2.-, 2.4.2.1 | TBepi2057_CDS_1522 | -
rxn01544_c: XMP:pyrophosphate phosphoribosyltransferase | PRPP + XAN => XMP | cytosol | 2.4.2.22, 2.4.2.8 | TBepi2057_CDS_1410 | -
rxn00917_c: Xanthosine-5'-phosphate:L-glutamine amido-ligase (AMP-forming) | XMP => GMP | cytosol | 6.3.5.2 | TBepi2057_CDS_1919 | -
rxn00834_c: IMP:NAD+ oxidoreductase | IMP <=> XMP | cytosol | 1.1.1.205 | TBepi2057_CDS_1730 or TBepi2057_CDS_1917 | -
rxn01138_c: Adenosine:orthophosphate ribosyltransferase | Adenosine <=> Adenine + Ribose 1-phosphate | cytosol | 2.4.2.1 | TBepi2057_CDS_1522 | -
rxn01859_c: Deoxyadenosine:orthophosphate ribosyltransferase | Deoxyadenosine <=> Adenine + deoxyribose-1-phosphate | cytosol | 2.4.2.1 | TBepi2057_CDS_1522 | -
rxn01985_c: Deoxyinosine:orthophosphate ribosyltransferase | Deoxyinosine <=> HYXN + deoxyribose-1-phosphate | cytosol | 2.4.2.1, 2.4.2.4 | TBepi2057_CDS_1522 | -
rxn00836_c: IMP:pyrophosphate phosphoribosyltransferase | PRPP + HYXN => IMP | cytosol | 2.4.2.8 | TBepi2057_CDS_1410 | -
rxn00832_c: IMP 1,2-hydrolase (decyclizing) | IMP <=> FAICAR | cytosol | 2.1.2.3, 3.5.4.10 | TBepi2057_CDS_1035 and TBepi2057_CDS_1035 | -
rxn03137_c: 10-Formyltetrahydrofolate:5'-phosphoribosyl-5-amino-4- | AICAR <=> FAICAR | cytosol | 2.1.2.3 | TBepi2057_CDS_1035 and TBepi2057_CDS_1035 | -
rxn00838_c: IMP:L-aspartate ligase (GDP-forming) | L-Aspartate + IMP => Adenylosuccinate | cytosol | 6.3.4.4 | TBepi2057_CDS_1012 | -
rxn00800_c: N6-(1,2-Dicarboxyethyl)AMP AMP-lyase | Adenylosuccinate <=> AMP + Fumarate | cytosol | 4.3.2.2 | TBepi2057_CDS_1010 | -
rxn03136_c: 1-(5'-Phosphoribosyl)-5-amino-4-(N-succinocarboxamide)-imidazole | SAICAR <=> Fumarate + AICAR | cytosol | 4.3.2.2 | TBepi2057_CDS_1010 | -
rxn01358_c: inosine:orthophosphate ribosyltransferase | Inosine <=> HYXN + Ribose 1-phosphate | cytosol | 2.4.2.1, 2.4.2.15 | TBepi2057_CDS_1522 | -
rxn01858_c: Deoxyadenosine aminohydrolase | Deoxyadenosine => Deoxyinosine | cytosol | 3.5.4.4 | TBepi2057_CDS_1525 | -
rxn00303_c: ATP:GTP 3'-pyrophosphotransferase | GTP <=> Guanosine 5'-triphosphate,3'-diphosphate | cytosol | 2.7.6.5 | TBepi2057_CDS_1799 | -
rxn01137_c: Adenosine aminohydrolase | Adenosine => Inosine | cytosol | 3.5.4.4 | TBepi2057_CDS_1525 | -
rxn03147_c: 1-(5-Phosphoribosyl)-5-amino-4-carboxyimidazole:L-aspartate ligase | L-Aspartate + 5'-Phosphoribosyl-4-carboxy-5-aminoimidazole => SAICAR | cytosol | 6.3.2.6 | TBepi2057_CDS_1009 | -
rxn00790_c: 5-Phosphoribosylamine:pyrophosphate phosphoribosyltransferase | PRPP => 5-Phosphoribosylamine | cytosol | 2.4.2.14 | TBepi2057_CDS_1004 | -
rxn02895_c: 5-Phospho-D-ribosylamine:glycine ligase (ADP-forming) | Glycine + 5-Phosphoribosylamine => GAR | cytosol | 6.3.4.13 | TBepi2057_CDS_1011 | -
rxn03004_c: 10-Formyltetrahydrofolate:5'-phosphoribosylglycinamide | GAR <=> N-Formyl-GAR | cytosol | 2.1.2.2 | TBepi2057_CDS_1034 | -
rxn03084_c: 5'-Phosphoribosylformylglycinamide:L-glutamine amido-ligase | N-Formyl-GAR => 5'-Phosphoribosylformylglycinamidine | cytosol | 6.3.5.3 | TBepi2057_CDS_1008 and TBepi2057_CDS_1006 and TBepi2057_CDS_1007 | -
rxn02937_c: 2-(Formamido)-N1-(5-phosphoribosyl)acetamidine cyclo-ligase | 5'-Phosphoribosylformylglycinamidine <=> AIR | cytosol | 6.3.3.1 | TBepi2057_CDS_1003 | -
rxn02938_c: 1-(5-Phospho-D-ribosyl)-5-amino-4-imidazolecarboxylate carboxy-lyase | 5'-Phosphoribosyl-4-carboxy-5-aminoimidazole => AIR | cytosol | 4.1.1.21 | TBepi2057_CDS_1048 or TBepi2057_CDS_1049 | -

Genes: TBepi2057_CDS_1003, TBepi2057_CDS_1522, TBepi2057_CDS_1525, TBepi2057_CDS_1035, TBepi2057_CDS_1410, TBepi2057_CDS_1799, TBepi2057_CDS_1010, TBepi2057_CDS_1009, TBepi2057_CDS_1008, TBepi2057_CDS_1006, TBepi2057_CDS_1007, TBepi2057_CDS_1919, TBepi2057_CDS_1004, TBepi2057_CDS_1730, TBepi2057_CDS_1917, TBepi2057_CDS_1048, TBepi2057_CDS_1049, TBepi2057_CDS_1012, TBepi2057_CDS_1034, TBepi2057_CDS_1011